# Cardiolipin Biosynthesis CL(i-14:0/15:0/a-17:0/i-18:0) (SMP0312272)

Organism: Mus musculus
Category: Metabolite Pathway / Metabolic

## Description
Cardiolipin (CL) is an important component of the inner mitochondrial membrane where it constitutes about 20% of the total lipid composition. It is essential for the optimal function of numerous enzymes that are involved in mitochondrial energy metabolism (Wikipedia). Cardiolipin biosynthesis occurs mainly in the mitochondria, but there also exists an alternative synthesis route for CDP-diacylglycerol that takes place in the endoplasmic reticulum. This second route may supplement this pathway. All membrane-localized enzymes are coloured dark green in the image. First, dihydroxyacetone phosphate (or glycerone phosphate) from glycolysis is used by the cytosolic enzyme glycerol-3-phosphate dehydrogenase [NAD(+)] to synthesize sn-glycerol 3-phosphate. Second, the mitochondrial outer membrane enzyme glycerol-3-phosphate acyltransferase esterifies an acyl-group to the sn-1 position of sn-glycerol 3-phosphate to form 1-acyl-sn-glycerol 3-phosphate (lysophosphatidic acid or LPA). Third, the enzyme 1-acyl-sn-glycerol-3-phosphate acyltransferase converts LPA into phosphatidic acid (PA or 1,2-diacyl-sn-glycerol 3-phosphate) by esterifying an acyl-group to the sn-2 position of the glycerol backbone. PA is then transferred to the inner mitochondrial membrane to continue cardiolipin synthesis. Fourth, magnesium-dependent phosphatidate cytidylyltransferase catalyzes the conversion of PA into CDP-diacylglycerol. Fifth, CDP-diacylglycerol--glycerol-3-phosphate 3-phosphatidyltransferase synthesizes phosphatidylglycerophosphate (PGP). Sixth, phosphatidylglycerophosphatase and protein-tyrosine phosphatase dephosphorylates PGP to form phosphatidylglycerol (PG). Last, cardiolipin synthase catalyzes the synthesis of cardiolipin by transferring a phosphatidyl group from a second CDP-diacylglycerol to PG. It requires a divalent metal cation cofactor.

## Reactions among these elements
1. Dihydroxyacetone phosphate + NADH => Glycerol 3-phosphate + NAD; catalysed by Glycerol-3-phosphate dehydrogenase [NAD(+)], cytoplasmic (Gpd1)
2. Isotetradecanoyl-CoA + Glycerol 3-phosphate => Coenzyme A + LysoPA(i-14:0/0:0); catalysed by Glycerol-3-phosphate acyltransferase

## Proteins
Glycerol-3-phosphate dehydrogenase [NAD(+)], cytoplasmic (Gpd1, P13707); Glycerol-3-phosphate dehydrogenase [NAD(+)], cytoplasmic (Gpd1, Q5DTS5); 1-Acyl-sn-glycerol-3-phosphate acyltransferase epsilon (Agpat5, Q9D1E8); 1-acyl-sn-glycerol-3-phosphate acyltransferase epsilon (Agpat5, Q8CGN6); Phosphatidate cytidylyltransferase 2 (Cds2, Q99L43); Phosphatidate cytidylyltransferase 2 (Cds2, Q6NSU1); CDP-diacylglycerol--glycerol-3-phosphate 3-phosphatidyltransferase, mitochondrial (Pgs1, Q8BHF7); CDP-diacylglycerol--glycerol-3-phosphate 3-phosphatidyltransferase, mitochondrial (Pgs1, Q8R4R7); Phosphatidylglycerophosphatase and protein-tyrosine phosphatase 1 (Ptpmt1, Q66GT5); Phosphatidylglycerophosphatase and protein-tyrosine phosphatase 1 (Ptpmt1, Q9D622); Glycerol-3-phosphate acyltransferase; Cardiolipin synthase

## Genes in the diagram
Gpam, Crls1

## Metabolites
CDP-DG(a-17:0/i-18:0); Coenzyme A; Cytidine monophosphate; Cytidine triphosphate; Dihydroxyacetone phosphate; Glycerol 3-phosphate; Hydrogen Ion; Isotetradecanoyl-CoA; LysoPA(i-14:0/0:0); NAD; NADH; Pentadecanoyl-CoA; PG(16:0/16:0); Phosphate; Pyrophosphate; Water

## References
PMID 3027100, PMID 3755721, PMID 3015943, PMID 1721057, PMID 16682971, PMID 16141072